Cardiolipin Biosynthesis CL(i-12:0/i-17:0/i-13:0/i-17:0) (SMP0052815, PW053723)

Organism: Homo sapiens
Category: Disease

Summary:
Cardiolipin (CL) is an important component of the inner mitochondrial membrane where it constitutes about 20% of the total lipid composition. It is essential for the optimal function of numerous enzymes that are involved in mitochondrial energy metabolism. (Wikipedia) Cardiolipin biosynthesis occurs mainly in the mitochondria, but there also exists an alternative synthesis route for CDP-diacylglycerol that takes place in the endoplasmic reticulum. This second route may supplement this pathway. All membrane-localized enzymes are coloured dark green in the image. First, dihydroxyacetone phosphate (or glycerone phosphate) from glycolysis is used by the cytosolic enzyme glycerol-3-phosphate dehydrogenase [NAD(+)] to synthesize sn-glycerol 3-phosphate. Second, the mitochondrial outer membrane enzyme glycerol-3-phosphate acyltransferase esterifies an acyl-group to the sn-1 position of sn-glycerol 3-phosphate to form 1-acyl-sn-glycerol 3-phosphate (lysophosphatidic acid or LPA). Third, the enzyme 1-acyl-sn-glycerol-3-phosphate acyltransferase converts LPA into phosphatidic acid (PA or 1,2-diacyl-sn-glycerol 3-phosphate) by esterifying an acyl-group to the sn-2 position of the glycerol backbone. PA is then transferred to the inner mitochondrial membrane to continue cardiolipin synthesis. Fourth, magnesium-dependent phosphatidate cytidylyltransferase catalyzes the conversion of PA into CDP-diacylglycerol. Fifth, CDP-diacylglycerol--glycerol-3-phosphate 3-phosphatidyltransferase synthesizes phosphatidylglycerophosphate (PGP). Sixth, phosphatidylglycerophosphatase and protein-tyrosine phosphatase dephosphorylates PGP to form phosphatidylglycerol (PG). Last, cardiolipin synthase catalyzes the synthesis of cardiolipin by transferring a phosphatidyl group from a second CDP-diacylglycerol to PG. It requires a divalent metal cation cofactor. Newly synthesized cardiolipins undergo remodeling, a process carried out by the enzyme tafazzin. A mutated tafazzin gene disrupts this post-synthetic remodeling and causes Barth syndrome (BTHS), an X-linked human disease (PMID: 16973164). BTHS patients seem to lack acyl specificity and consequently, many potential cardiolipin species can exist (PMID: 16226238).

Steps:
1. NADH + Dihydroxyacetone phosphate + Hydrogen Ion => NAD + Glycerol 3-phosphate; enzyme: Glycerol-3-phosphate dehydrogenase [NAD(+)], cytoplasmic (GPD1)
2. Isododecanoyl-CoA + Glycerol 3-phosphate => Coenzyme A + LPA(i-12:0/0:0); enzyme: Glycerol-3-phosphate acyltransferase 1, mitochondrial (GPAM)
3. LPA(i-12:0/0:0) + Isoheptadecanoyl-CoA => Coenzyme A + PA(i-12:0/i-17:0); enzyme: 1-acyl-sn-glycerol-3-phosphate acyltransferase epsilon (AGPAT5)
4. Cytidine triphosphate + PA(i-12:0/i-17:0) => CDP-DG(i-12:0/i-17:0) + Pyrophosphate; enzyme: Phosphatidate cytidylyltransferase 2 (CDS2); EC 2.7.7.41
5. CDP-DG(i-12:0/i-17:0) + Glycerol 3-phosphate => Cytidine monophosphate + PGP(i-12:0/i-17:0); enzyme: CDP-diacylglycerol--glycerol-3-phosphate 3-phosphatidyltransferase, mitochondrial (PGS1); EC 2.7.8.5
6. PGP(i-12:0/i-17:0) + Water => PG(i-12:0/i-17:0) + Phosphate; enzyme: Phosphatidylglycerophosphatase and protein-tyrosine phosphatase 1 (PTPMT1)
7. CDP-DG(i-13:0/i-17:0) + PG(i-12:0/i-17:0) => Cytidine monophosphate + CL(i-12:0/i-17:0/i-13:0/i-17:0); enzyme: Cardiolipin synthase (CRLS1)

Linked pathways:
Glycolysis via Dihydroxyacetone phosphate

Proteins:
Phosphatidate cytidylyltransferase 2 (CDS2, O95674); Cardiolipin synthase (CRLS1, Q9UJA2); CDP-diacylglycerol--glycerol-3-phosphate 3-phosphatidyltransferase, mitochondrial (PGS1, Q32NB8); Glycerol-3-phosphate acyltransferase 1, mitochondrial (GPAM, Q9HCL2); Glycerol-3-phosphate dehydrogenase [NAD(+)], cytoplasmic (GPD1, P21695); Phosphatidylglycerophosphatase and protein-tyrosine phosphatase 1 (PTPMT1, Q8WUK0); 1-acyl-sn-glycerol-3-phosphate acyltransferase epsilon (AGPAT5, Q9NUQ2)

Metabolites:
CDP-DG(i-12:0/i-17:0); CDP-DG(i-13:0/i-17:0); CL(i-12:0/i-17:0/i-13:0/i-17:0); Coenzyme A; Cytidine monophosphate; Cytidine triphosphate; Dihydroxyacetone phosphate; Glycerol 3-phosphate; Hydrogen Ion; Isododecanoyl-CoA; Isoheptadecanoyl-CoA; LPA(i-12:0/0:0); NAD; NADH; PA(i-12:0/i-17:0); PG(i-12:0/i-17:0); PGP(i-12:0/i-17:0); Phosphate; Pyrophosphate; Water

References:
PMID 16678169, PMID 21173190, PMID 22409430, PMID 18238778, PMID 16460752, PMID 24549054, PMID 7772607, PMID 14702039, PMID 17974005